# Acarbose and validamycin biosynthesis - Pseudomonas sp. SD17-1
KEGG pathway psdd00525
Organism: Pseudomonas sp. SD17-1 (Prokaryotes > Bacteria > other Gammaproteobacteria > Pseudomonas)
Projected from a reference pathway through KEGG orthologs, so not all of it need apply to this organism.
Only part of this genome's gene assignments is listed here.
Class: Metabolism > Biosynthesis of other secondary metabolites

Reactions
dTDP-glucose => dTDP-4-oxo-6-deoxy-D-glucose. dTDP-glucose <=> dTDP-4-oxo-6-deoxy-D-glucose + H2O (R06513, EC 4.2.1.46). Catalysed by dTDP-glucose 4,6-dehydratase: rfbB (N0B28_01225).
